P1_A2 (Mvgnu/glyclact): Vitamin B12 and protoheme metabolism
Organism: an organism or community that the file does not name
3 reactions and 1 gene.
The model file names no subsystems; reactions are grouped by the subsystem or pathway that their identifiers have in BiGG, VMH, KEGG or MetaCyc, so a group may be only a fragment of its pathway.

1. GDOCBIK
   Adenosyl cobinamide + GTP <-> Adenosyl cobinamide phosphate + GDP + H+  (cytosol)

2. SAMU3
   S-Adenosyl-L-methionine + 7 H+ + Uroporphyrinogen III -> S-Adenosyl-L-homocysteine + Precorrin-1  (cytosol)
   Genes: AJJDEDNH_00072

3. ALMPC
   S-Adenosyl-L-methionine + Precorrin-1 -> S-Adenosyl-L-homocysteine + Dihydrosirohydrochlorin + 8 H+  (cytosol)
   Genes: AJJDEDNH_00072